Clostridium_acetobutylicum_EA_2018_SEED_model (marcelo-nd/bacarena_DF): genome-scale metabolic model of Clostridium acetobutylicum EA 2018
File c_acetobutylicum_sd.sbml in the GitHub repository marcelo-nd/bacarena_DF.

The model has 1302 reactions, 1461 metabolites and 730 genes. Metabolites by compartment: cytosol_0 1273, extracellular_0 188.
The model file names no subsystems; reactions are grouped by the subsystem or pathway that their identifiers have in BiGG, VMH, KEGG or MetaCyc, so a group may be only a fragment of its pathway.

Subsystems (reactions, genes):
- Reactions with no subsystem: 363, 250
- Transport: 104, 107
- Exchange and demand reactions: 98, 0
- Purine metabolism: 52, 40
- Pyrimidine metabolism: 47, 47
- Porphyrin and chlorophyll metabolism: 26, 18
- Cysteine and methionine metabolism: 22, 23
- Arginine and proline metabolism: 22, 20
- Glycine, serine and threonine metabolism: 21, 32
- Glycolysis / Gluconeogenesis: 20, 32
- Phenylalanine, tyrosine and tryptophan biosynthesis: 19, 19
- Fatty acid biosynthesis: 18, 10
- Alanine, aspartate and glutamate metabolism: 16, 22
- Nicotinate and nicotinamide metabolism: 16, 21
- Amino sugar and nucleotide sugar metabolism: 16, 19
- Pentose and glucuronate interconversions: 15, 20
- Histidine metabolism: 14, 15
- Fatty acid elongation: 13, 5
- Terpenoid backbone biosynthesis: 13, 10
- Folate biosynthesis: 12, 7
- One carbon pool by folate: 12, 8
- Pentose phosphate pathway: 12, 18
- Pantothenate and CoA biosynthesis: 11, 12
- Starch and sucrose metabolism: 10, 11
- Valine, leucine and isoleucine biosynthesis: 10, 6
- Fructose and mannose metabolism: 9, 12
- Lysine biosynthesis: 9, 9
- Glyoxylate and dicarboxylate metabolism: 9, 11
- Glycerophospholipid metabolism: 9, 11
- Pyruvate metabolism: 9, 12
- Galactose metabolism: 9, 19
- Propanoate metabolism: 8, 10
- Primary bile acid biosynthesis: 8, 3
- Riboflavin metabolism: 8, 6
- Naphthalene degradation: 8, 8
- Ubiquinone and other terpenoid-quinone biosynthesis: 8, 5
- Thiamine metabolism: 7, 7
- Sphingolipid metabolism: 6, 3
- Peptidoglycan biosynthesis: 6, 5
- Phenylalanine metabolism: 6, 7
- Vitamin B6 metabolism: 6, 4
- Anthocyanin biosynthesis: 6, 1
- Valine, leucine and isoleucine degradation: 6, 4
- Streptomycin biosynthesis: 5, 7
- Lysine degradation: 5, 5
- Citrate cycle (TCA cycle): 5, 5
- beta-Alanine metabolism: 5, 7
- Glutathione metabolism: 4, 7
- Methane metabolism: 4, 7
- Taurine and hypotaurine metabolism: 4, 4
- Phenylpropanoid biosynthesis: 4, 1
- Fatty Acid Degradation: 4, 8
- Atrazine degradation: 4, 3
- Geraniol degradation: 4, 4
- Retinol metabolism: 4, 4
- D-Glutamine and D-glutamate metabolism: 4, 5
- Carbon fixation in photosynthetic organisms: 4, 6
- Butanoate metabolism: 4, 5
- Tryptophan metabolism: 4, 5
- Benzoate degradation: 3, 2
- Limonene and pinene degradation: 3, 4
- alpha-Linolenic acid metabolism: 3, 1
- Inositol phosphate metabolism: 3, 4
- Aminobenzoate degradation: 3, 4
- D-Alanine metabolism: 3, 3
- Tyrosine metabolism: 3, 5
- Drug metabolism - other enzymes: 3, 4
- Polycyclic aromatic hydrocarbon degradation: 3, 4
- Chloroalkane and chloroalkene degradation: 3, 4
- Nitrogen metabolism: 3, 6
- Drug metabolism - cytochrome P450: 3, 3
- Biosynthesis of siderophore group nonribosomal peptides: 2, 3
- Flavone and flavonol biosynthesis: 2, 2
- Tropane, piperidine and pyridine alkaloid biosynthesis: 2, 2
- Ascorbate and aldarate metabolism: 2, 3
- Steroid biosynthesis: 2, 1
- Synthesis and degradation of ketone bodies: 2, 3
- Ether lipid metabolism: 2, 1
- Cyanoamino acid metabolism: 2, 3
- superpathway of chorismate metabolism: 2, 2
- Biotin metabolism: 2, 2
- adenosylcobalamin biosynthesis II (aerobic): 2, 1
- Xylene degradation: 2, 1
- Carotenoid biosynthesis: 2, 1
- Glycerolipid metabolism: 2, 4
- Glycosphingolipid biosynthesis - ganglio series: 2, 2
- Zeatin biosynthesis: 2, 1
- S-adenosyl-L-methionine cycle I: 1, 1
- superpathway of purines degradation in plants: 1, 1
- homospermidine biosynthesis: 1, 1
- Ethylbenzene degradation: 1, 1
- (aminomethyl)phosphonate degradation: 1, 2
- Phosphonate and phosphinate metabolism: 1, 2
- 2-deoxy-D-glucose 6-phosphate degradation: 1, 2
- pyruvate fermentation to opines: 1, 1
- poly(ribitol phosphate) wall teichoic acid biosynthesis I (B. subtilis): 1, 1
- Sulfur metabolism: 1, 2
- fructan biosynthesis: 1, 2
- glycerol degradation I: 1, 2
- citrate lyase activation: 1, 1
- Clavulanic acid biosynthesis: 1, 2
- acetyl-CoA fermentation to butanoate II: 1, 1
- succinoglycan biosynthesis: 1, 2
- Indole alkaloid biosynthesis: 1, 1
- DDT degradation: 1, 1
- superoxide radicals degradation: 1, 2
- rubber biosynthesis: 1, 2
- sophoraflavanone G biosynthesis: 1, 1
- formaldehyde oxidation II (glutathione-dependent): 1, 1
- molybdenum cofactor biosynthesis: 1, 1
- superpathway of phospholipid biosynthesis II (plants): 1, 1
- ATP biosynthesis: 1, 6
- Dioxin degradation: 1, 1
- Penicillin and cephalosporin biosynthesis: 1, 2
- Caprolactam degradation: 1, 1
- Lipopolysaccharide biosynthesis: 1, 1
- superpathway of methylglyoxal degradation: 1, 2
- 4-hydroxyphenylacetate degradation: 1, 1
- lactose degradation II: 1, 1
- Toluene degradation: 1, 1
- Metabolism of xenobiotics by cytochrome P450: 1, 3
- L-methionine salvage from L-homocysteine: 1, 1
- vicianin bioactivation: 1, 2
- L-lysine biosynthesis V: 1, 3
- Sesquiterpenoid and triterpenoid biosynthesis: 1, 1
- Styrene degradation: 1, 1
- sedoheptulose bisphosphate bypass: 1, 1
- pyruvate fermentation to ethanol II: 1, 1
- L-cysteine degradation III: 1, 1
- Monoterpenoid biosynthesis: 1, 1
- 2'-deoxymugineic acid phytosiderophore biosynthesis: 1, 1
- L-isoleucine degradation I: 1, 0
- L-leucine degradation I: 1, 0
- enterobacterial common antigen biosynthesis: 1, 0

Biomass reaction GramPositiveBiomass auto biomass: 0.00858713 Phosphatidylglycerol dioctadecanoyl + 0.261005 L-Glutamine + 0.00793966 Siroheme + 0.00793966 Pyridoxal phosphate + 0.0185651 TTP + 0.267561 L-Alanine + 0.00858713 Stearoylcardiolipin (B. subtilis) + DNA replication + 0.0424026 GTP + 0.00793966 Cu2+ + 0.409331 Glycine + 0.00831358 dCTP + 0.00180606 Isoheptadecanoyllipoteichoic acid (n=24), linked, unsubstituted + 0.00793966 NADP + Protein biosynthesis + 0.00858713 phosphatidylethanolamine dioctadecanoyl + 0.0185651 dATP + 0.161028 L-Proline + 0.00793966 Mn2+ + 0.00793966 Calomide + 0.11104 L-Tyrosine + 0.00180606 Stearoyllipoteichoic acid (n=24), linked, unsubstituted + 0.186842 L-Threonine + 0.216753 L-Serine + 0.00180606 Anteisoheptadecanoyllipoteichoic acid (n=24), linked, N-acetyl-D-glucosamine + 0.0819482 L-Histidine + 0.00180606 Isoheptadecanoyllipoteichoic acid (n=24), linked, N-acetyl-D-glucosamine + 0.307716 L-Valine + 0.00180606 Peptidoglycan polymer (n subunits) + 0.00793966 2-Demethylmenaquinone 8 + 0.00180606 Isoheptadecanoyllipoteichoic acid (n=24), linked, D-alanine substituted + 0.176189 L-Phenylalanine + 0.00793966 S-Adenosyl-L-methionine + RNA transcription + 0.00793966 Sulfate + 0.148326 L-Asparagine + 0.00180606 Bactoprenyl diphosphate + 0.00793966 K+ + 0.00180606 glycerol teichoic acid (n=45), linked, unsubstituted + 41.2914 ATP + 0.0282247 UTP + 0.00793966 10-Formyltetrahydrofolate + 0.00180606 glycerol teichoic acid (n=45), linked, D-ala substituted + 0.113498 L-Methionine + 0.00831358 dGTP + 0.00180606 Stearoyllipoteichoic acid (n=24), linked, D-alanine substituted + 0.00858713 Dianteisoheptadecanoylphosphatidylglycerol + 0.00180606 Anteisoheptadecanoyllipoteichoic acid (n=24), linked, unsubstituted + 41.257 H+ + 0.056954 L-Cysteine + 0.00793966 NAD + 0.00180606 Stearoyllipoteichoic acid (n=24), linked, N-acetyl-D-glucosamine + 0.00793966 Zn2+ + 0.00858713 Diisoheptadecanoylphosphatidylglycerol + 0.00793966 GSH + 0.00793966 Co2+ + 0.270429 L-Isoleucine + 0.261005 L-Glutamate + 0.34746 L-Leucine + 0.00793966 Cl- + 0.00180606 Anteisoheptadecanoyllipoteichoic acid (n=24), linked, glucose substituted + 0.00180606 Stearoyllipoteichoic acid (n=24), linked, glucose substituted + 0.00858713 Diisoheptadecanoylphosphatidylethanolamine + 0.00793966 Fe2+ + 0.00858713 Isoheptadecanoylcardiolipin (B. subtilis) + 0.00793966 CoA + 0.00793966 Menaquinone 8 + 0.00180606 glycerol teichoic acid (n=45), linked, glucose substituted + 0.00793966 Tetrahydrofolate + 0.00793966 ACP + 0.00180606 tcam + 0.00793966 Heme + 0.00793966 Putrescine + 0.0544956 L-Tryptophan + 0.193398 L-Arginine + 0.00793966 5-Methyltetrahydrofolate + 0.00793966 Mg + 0.0261242 CTP + 0.00858713 Anteisoheptadecanoylcardiolipin (B. subtilis) + 0.00793966 Ca2+ + 0.323695 L-Lysine + 0.00858713 Dianteisoheptadecanoylphosphatidylethanolamine + 0.00793966 Ubiquinone-8 + 0.00793966 Riboflavin + 0.00793966 FAD + 0.148326 L-Aspartate + 0.00180606 Isoheptadecanoyllipoteichoic acid (n=24), linked, glucose substituted + 0.00180606 Anteisoheptadecanoyllipoteichoic acid (n=24), linked, D-alanine substituted + 0.00793966 fe3 + 0.00793966 TPP + 0.00793966 Spermidine => 45.354 H2O + 0.00793966 Dimethylbenzimidazole + 0.00793966 apo-ACP + 0.184904 PPi + 41.257 ADP + 0.00793966 Cobinamide + Biomass + 41.2491 Phosphate + 0.00722423 Peptidoglycan polymer (n-1 subunits)